One subsystem of bin1 (pavan-kumar-s/community_modelling), a genome-scale metabolic model of an organism or community that the file does not name: 13 reactions and 12 genes.

- NADP + L-Malate -> CO2 + Pyruvate + NADPH in the cytosol. (S)-Malate:NADP+ oxidoreductase(oxaloacetate-decarboxylating) (EC 1.1.1.40), encoded by NODE_17_27808_26600.
- Phosphate + Pyruvate + ATP -> PPi + 2 H+ + AMP + Phosphoenolpyruvate in the cytosol. ATP:pyruvate,phosphate phosphotransferase (EC 2.7.9.1), no gene assigned.
- ATP + Oxaloacetate <-> CO2 + ADP + Phosphoenolpyruvate in the cytosol. ATP:oxaloacetate carboxy-lyase (transphosphorylating;phosphoenolpyruvate-forming) (EC 4.1.1.49), encoded by NODE_8_251194_249593.
- H2O + CO2 + Phosphoenolpyruvate -> Phosphate + H+ + Oxaloacetate in the cytosol. phosphate:oxaloacetate carboxy-lyase (adding phosphate;phosphoenolpyruvate-forming) (EC 4.1.1.31), encoded by NODE_35_12789_15437.
- H+ + Oxaloacetate -> CO2 + Pyruvate in the cytosol. oxaloacetate carboxy-lyase (pyruvate-forming) (EC 1.1.1.38), encoded by (NODE_1_434361_434999 and NODE_5_179069_177306 and NODE_5_177287_176052) or NODE_1_979317_977623 or NODE_17_27808_26600.
- 2-Oxoglutarate + L-Alanine <-> Pyruvate + L-Glutamate in the cytosol. L-Alanine:2-oxoglutarate aminotransferase (EC 2.6.1.2), encoded by NODE_1_72245_71031.
- 2-Oxoglutarate + L-Aspartate <-> L-Glutamate + Oxaloacetate in the cytosol. L-Aspartate:2-oxoglutarate aminotransferase (EC 2.6.1.1), encoded by NODE_12_219050_217863 or NODE_7_51572_52762.
- 2-Oxoglutarate + L-Phenylalanine <-> L-Glutamate + Phenylpyruvate in the cytosol. L-Phenylalanine:2-oxoglutarate aminotransferase (EC 2.6.1.57), encoded by NODE_12_219050_217863 or NODE_7_51572_52762.
- 2-Oxoglutarate + L-Tyrosine <-> L-Glutamate + p-hydroxyphenylpyruvate in the cytosol. L-Tyrosine:2-oxoglutarate aminotransferase (EC 2.6.1.57), encoded by NODE_12_219050_217863 or NODE_7_51572_52762.
- 2-Oxoglutarate + L-Cysteine <-> L-Glutamate + Mercaptopyruvate in the cytosol. L-Cysteine:2-oxoglutarate aminotransferase (EC 2.6.1.3), encoded by NODE_12_219050_217863 or NODE_7_51572_52762.
- 2-Oxoglutarate + L-Cysteate <-> L-Glutamate + 3-Sulfopyruvate in the cytosol. L-Cysteate:2-oxoglutarate aminotransferase (EC 2.6.1.1), encoded by NODE_12_219050_217863 or NODE_7_51572_52762.
- 2-Oxoglutarate + 3-Sulfinoalanine <-> L-Glutamate + 3-Sulfinopyruvate in the cytosol. 3-Sulfino-L-alanine:2-oxoglutarate aminotransferase (EC 2.6.1.1), encoded by NODE_12_219050_217863 or NODE_7_51572_52762.
- 2-Oxoglutarate + (2S,4R)-2-amino-4-hydroxypentanedioate <-> L-Glutamate + (2R)-2-hydroxy-4-oxopentanedioate in the cytosol. L-erythro-4-Hydroxyglutamate:2-oxoglutarate aminotransferase (EC 2.6.1.1), encoded by NODE_12_219050_217863 or NODE_2_661905_661138 or NODE_5_65640_64897 or NODE_7_51572_52762.

Subsystem: C4 photosynthetic carbon assimilation cycle, PEPCK type